1207470.4 (emmamglass/Bacterial_Pathogens_GENRE_Database): D-Glutamine and D-glutamate metabolism
Organism: Streptococcus pyogenes M1 476
3 reactions and 4 genes.
The model file names no subsystems; reactions are grouped by the subsystem or pathway that their identifiers have in BiGG, VMH, KEGG or MetaCyc, so a group may be only a fragment of its pathway.
Gene identifiers with a prefix, such as spy:SPy_0345, appear to be sequence matches in KEGG and can belong to other species.

1. UDP-N-acetylmuramate:L-alanine ligase (ADP-forming), EC 6.3.2.8
   L-Alanine + UDP-MurNAc + ATP -> UDP-N-acetylmuramoyl-L-alanine + ADP + Phosphate + H+  (cytosol)
   Genes: spy:SPy_0345 or metz:METMT2_0819

2. UDP-N-acetylmuramoyl-L-alanine:D-glutamate ligase(ADP-forming), EC 6.3.2.9
   D-Glutamate + UDP-N-acetylmuramoyl-L-alanine + ATP -> UDP-N-acetylmuramoyl-L-alanyl-D-glutamate + ADP + Phosphate + H+  (cytosol)
   Genes: spy:SPy_1525

3. Glutamate Racemase, EC 5.1.1.3
   L-Glutamate <-> D-Glutamate  (cytosol)
   Genes: spy:SPy_0361

Genes: spy:SPy_0345, metz:METMT2_0819, spy:SPy_1525, spy:SPy_0361